Path2Models BMID000000141828: Pyruvate metabolism
Organism: Dehalococcoides sp. (strain GT)
27 reactions and 29 genes.
The model assigns no subsystems; reactions are grouped by the KEGG pathway of their KEGG reaction, so a group may be only a fragment of its pathway. Arrows are two-way because the pipeline did not curate directions.

- H2O + fumarate(2-) ⇌ (S)-malate in the intracellular. (S)-malate hydro-lyase (fumarate-forming) (EC 4.2.1.2), encoded by DehalGT_0394 or DehalGT_0395 or MetaCyc_GHAK_401_MONOMER.
- H(+) + NADH(2-) + oxaloacetate ⇌ NAD(+) + (S)-malate in the intracellular. (S)-malate:NAD+ oxidoreductase (EC 1.1.1.299, 1.1.1.37, 1.1.1.38), encoded by DehalGT_0392.
- H(+) + oxaloacetate + NADPH ⇌ NADP(+) + (S)-malate in the intracellular. (S)-malate:NADP+ oxidoreductase (EC 1.1.1.299, 1.1.1.82), encoded by DehalGT_0392 or MetaCyc_GHAK_399_MONOMER.
- NAD(+) + (S)-malate ⇌ NADH(2-) + CO(2) + pyruvate in the intracellular. (S)-malate:NAD+ oxidoreductase (decarboxylating) (EC 1.1.1.38, 1.1.1.39, 1.1.1.40, 4.1.1.3), encoded by MetaCyc_GHAK_399_MONOMER.
- H(+) + CO(2) + reduced ferredoxin + acetyl-CoA(4-) ⇌ CoA + oxidized ferredoxin + pyruvate in the intracellular. pyruvate:ferredoxin 2-oxidoreductase (CoA-acetylating) (EC 1.2.7.-, 1.2.7.1), encoded by DehalGT_0617 or DehalGT_0618 or DehalGT_0619 or DehalGT_0620 or MetaCyc_GHAK_628_MONOMER or MetaCyc_GHAK_629_MONOMER.
- pyruvate + ATP + bicarbonate ⇌ H(+) + oxaloacetate + ADP + phosphate in the intracellular. Pyruvate:carbon-dioxide ligase (ADP-forming) (EC 6.4.1.1), encoded by DehalGT_0149 or DehalGT_0150.
- H(+) + oxaloacetate ⇌ CO(2) + pyruvate in the intracellular. oxaloacetate carboxy-lyase (pyruvate-forming) (EC 1.1.1.38, 1.1.1.40, 4.1.1.-, 4.1.1.3), encoded by DehalGT_0149 or DehalGT_0150 or MetaCyc_GHAK_151_MONOMER.
- H(+) + H(+) + pyruvate + Thiamine diphosphate ⇌ CO(2) + 2-Hydroxyethyl-ThPP in the intracellular. pyruvate:thiamin diphosphate acetaldehydetransferase (decarboxylating) (EC 1.2.4.1, 2.2.1.6, 4.1.1.1), encoded by DehalGT_0712 or DehalGT_0713 or DehalGT_0617 or DehalGT_0618 or DehalGT_0619 or DehalGT_0620.
- H(+) + [Dihydrolipoyllysine-residue acetyltransferase] S-acetyldihydrolipoyllysine + Thiamine diphosphate ⇌ 2-Hydroxyethyl-ThPP + Enzyme N6-(lipoyl)lysine in the intracellular. R03270 (EC 1.2.4.1), encoded by DehalGT_0617 or DehalGT_0618 or DehalGT_0619 or DehalGT_0620.
- H(+) + NADH(2-) + Enzyme N6-(lipoyl)lysine ⇌ dihydrolipoylprotein + NAD(+) in the intracellular. enzyme N6-(dihydrolipoyl)lysine:NAD+ oxidoreductase (EC 1.8.1.4), encoded by DehalGT_0617 or DehalGT_0618 or DehalGT_0619 or DehalGT_0620.
- dihydrolipoylprotein + acetyl-CoA(4-) ⇌ CoA + [Dihydrolipoyllysine-residue acetyltransferase] S-acetyldihydrolipoyllysine in the intracellular. acetyl-CoA:enzyme N6-(dihydrolipoyl)lysine S-acetyltransferase (EC 2.3.1.12), encoded by DehalGT_0617 or DehalGT_0618 or DehalGT_0619 or DehalGT_0620.
- H(+) + NADH(2-) + pyruvate ⇌ (R)-lactate + NAD(+) in the intracellular. (R)-Lactate:NAD+ oxidoreductase (EC 1.1.1.28), encoded by MetaCyc_GHAK_544_MONOMER.
- H(+) + NADH(2-) + pyruvate ⇌ (S)-lactate + NAD(+) in the intracellular. (S)-Lactate:NAD+ oxidoreductase (EC 1.1.1.27), encoded by MetaCyc_GHAK_399_MONOMER.
- CO(2) + ADP + phosphoenolpyruvate ⇌ ATP + oxaloacetate in the intracellular. ATP:oxaloacetate carboxy-lyase (transphosphorylating;phosphoenolpyruvate-forming) (EC 4.1.1.49), no gene assigned.
- CO(2) + pyruvate + NADPH ⇌ NADP(+) + (S)-malate in the intracellular. (S)-Malate:NADP+ oxidoreductase(oxaloacetate-decarboxylating) (EC 1.1.1.38, 1.1.1.39, 1.1.1.40, 4.1.1.3), encoded by MetaCyc_GHAK_399_MONOMER.
- H2O + pyruvate + ATP ⇌ 2 H(+) + AMP + phosphoenolpyruvate + phosphate in the intracellular. ATP:pyruvate,water phosphotransferase (EC 2.7.9.2), encoded by DehalGT_0492 or MetaCyc_GHAK_499_MONOMER.
- pyruvate + ATP ⇌ H(+) + ADP + phosphoenolpyruvate in the intracellular. ATP:pyruvate 2-O-phosphotransferase (EC 2.7.1.40), encoded by DehalGT_0337 or DehalGT_0492.
- pyruvate + ribonucleoside triphosphate ⇌ ribonucleoside diphosphate + phosphoenolpyruvate in the intracellular. NTP:pyruvate O2-phosphotransferase (EC 2.7.1.40), encoded by DehalGT_0492.
- CoA + pyruvate ⇌ acetyl-CoA(4-) + formate in the intracellular. Acetyl-CoA:formate C-acetyltransferase (EC 1.97.1.4, 2.3.1.54), encoded by DehalGT_0617 or DehalGT_0618 or DehalGT_0619 or DehalGT_0620.
- H2O + acetyl-CoA(4-) + 3-methyl-2-oxobutanoate ⇌ H(+) + CoA + (2S)-2-isopropylmalate(2-) in the intracellular. acetyl-CoA:3-methyl-2-oxobutanoate C-acetyltransferase (thioester-hydrolysing, carboxymethyl-forming) (EC 2.3.3.13, 4.1.3.12), encoded by DehalGT_0705 or DehalGT_0710 or MetaCyc_GHAK_727_MONOMER or MetaCyc_GHAK_732_MONOMER.
- H2O + 2-oxoglutarate + acetyl-CoA(4-) ⇌ H(+) + (2R)-homocitrate + CoA in the intracellular. acetyl-CoA:2-oxoglutarate C-acetyltransferase (thioester-hydrolysing, carboxymethyl forming) (EC 2.3.3.14, 4.1.3.21), encoded by DehalGT_1408.
- H(+) + AMP + acetyl-CoA(4-) ⇌ CoA + acetyl AMP in the intracellular. acetyl adenylate:CoA acetyltransferase (EC 6.2.1.1), encoded by DehalGT_0950.
- H(+) + acetate + ATP ⇌ diphosphate(3-) + acetyl AMP in the intracellular. ATP:acetate adenylyltransferase (EC 6.2.1.1), encoded by DehalGT_0950.
- CoA + acetate + ATP ⇌ acetyl-CoA(4-) + ADP + phosphate in the intracellular. Acetate:CoA ligase (ADP-forming) (EC 6.2.1.13), encoded by DehalGT_0950 or MetaCyc_GHAK_604_MONOMER or MetaCyc_GHAK_606_MONOMER.
- CoA + acetyl phosphate(2-) ⇌ acetyl-CoA(4-) + phosphate in the intracellular. acetyl-CoA:phosphate acetyltransferase (EC 2.3.1.8), no gene assigned.
- H2O + acetyl phosphate(2-) ⇌ H(+) + acetate + phosphate in the intracellular. Acetyl phosphate phosphohydrolase (EC 3.6.1.7), encoded by DehalGT_0865.
- acetyl phosphate(2-) + ADP ⇌ acetate + ATP in the intracellular. ATP:acetate phosphotransferase (EC 2.7.2.1, 2.7.2.15), no gene assigned.

Genes: DehalGT_0617, DehalGT_0618, DehalGT_0619, DehalGT_0620, MetaCyc_GHAK_628_MONOMER, MetaCyc_GHAK_629_MONOMER, DehalGT_0394, DehalGT_0395, MetaCyc_GHAK_401_MONOMER, DehalGT_0392, DehalGT_0149, DehalGT_0150, DehalGT_0705, DehalGT_0710, MetaCyc_GHAK_727_MONOMER, MetaCyc_GHAK_732_MONOMER, DehalGT_1408, DehalGT_0492, MetaCyc_GHAK_499_MONOMER, DehalGT_0950, DehalGT_0865, DehalGT_0712, DehalGT_0713, DehalGT_0337, MetaCyc_GHAK_151_MONOMER, MetaCyc_GHAK_604_MONOMER, MetaCyc_GHAK_606_MONOMER, MetaCyc_GHAK_399_MONOMER, MetaCyc_GHAK_544_MONOMER